Pathway: Glycine, serine and threonine metabolism - Rhodococcus sp. B7740
KEGG pathway rhb00260
Organism: Rhodococcus sp. B7740 (Prokaryotes > Bacteria > Actinomycetota > Rhodococcus)
Projected from a reference pathway through KEGG orthologs, so not all of it need apply to this organism.
Class: Metabolism > Amino acid metabolism

Serine is derived from 3-phospho-D-glycerate, an intermediate of glycolysis, and glycine is derived from serine. Threonine is an essential amino acid, which animals cannot synthesize. In bacteria and plants, threonine is derived from aspartate.

[Threonine biosynthesis, aspartate => homoserine => threonine (module M00018, complete in this genome)]
(1) L-Aspartate => 4-Phospho-L-aspartate. ATP + L-Aspartate <=> ADP + 4-Phospho-L-aspartate (R00480, EC 2.7.2.4). Catalysed by aspartate kinase: NY08_4228.
(2) 4-Phospho-L-aspartate => L-Aspartate 4-semialdehyde. L-Aspartate 4-semialdehyde + Orthophosphate + NADP+ <=> 4-Phospho-L-aspartate + NADPH + H+ (R02291, EC 1.2.1.11). Catalysed by aspartate-semialdehyde dehydrogenase: NY08_4229.
(3) L-Aspartate 4-semialdehyde <=> L-Homoserine. L-Homoserine + NAD+ <=> L-Aspartate 4-semialdehyde + NADH + H+ (R01773, EC 1.1.1.3). Catalysed by homoserine dehydrogenase: NY08_244. Alternatively: L-Homoserine + NADP+ <=> L-Aspartate 4-semialdehyde + NADPH + H+ (R01775, EC 1.1.1.3). Catalysed by homoserine dehydrogenase: NY08_244.
(4) L-Homoserine => O-Phospho-L-homoserine. ATP + L-Homoserine <=> ADP + O-Phospho-L-homoserine (R01771, EC 2.7.1.39). Catalysed by homoserine kinase: NY08_246.
(5) O-Phospho-L-homoserine => L-Threonine. O-Phospho-L-homoserine + H2O <=> L-Threonine + Orthophosphate (R01466, EC 4.2.3.1). Catalysed by threonine synthase: NY08_245.

[Betaine biosynthesis, choline => betaine (module M00555, complete in this genome)]
(1) Choline => Betaine aldehyde. Choline + Oxygen <=> Betaine aldehyde + Hydrogen peroxide (R01022, EC 1.1.3.17). Catalysed by choline oxidase: NY08_1329.
(2) Betaine aldehyde => Betaine. Betaine aldehyde + NAD+ + H2O <=> Betaine + NADH + 2 H+ (R02565, EC 1.2.1.8). Catalysed by betaine-aldehyde dehydrogenase: NY08_1331, NY08_1768, NY08_4669. Alternatively: Betaine aldehyde + NADP+ + H2O <=> Betaine + NADPH + 2 H+ (R02566, EC 1.2.1.8). Catalysed by betaine-aldehyde dehydrogenase: NY08_1331, NY08_1768, NY08_4669. Alternatively: Betaine aldehyde + Oxygen + H2O <=> Betaine + Hydrogen peroxide (R08211, EC 1.1.3.17). Catalysed by choline oxidase: NY08_1329.

[Serine biosynthesis, glycerate-3P => serine (module M00020, complete in this genome)]
(1) 3-Phospho-D-glycerate <=> 3-Phosphonooxypyruvate. 3-Phospho-D-glycerate + NAD+ <=> 3-Phosphonooxypyruvate + NADH + H+ (R01513, EC 1.1.1.95). Catalysed by D-3-phosphoglycerate dehydrogenase / 2-oxoglutarate reductase: NY08_1500.
(2) 3-Phosphonooxypyruvate <=> O-Phospho-L-serine. O-Phospho-L-serine + 2-Oxoglutarate <=> 3-Phosphonooxypyruvate + L-Glutamate (R04173, EC 2.6.1.52). Catalysed by phosphoserine aminotransferase: NY08_2545.
(3) O-Phospho-L-serine => L-Serine. O-Phospho-L-serine + H2O <=> L-Serine + Orthophosphate (R00582, EC 3.1.3.3). Catalysed by phosphoserine phosphatase: NY08_1548.

[Glycine cleavage system (module M00621, complete in this genome)]
(1) Glycine + Lipoylprotein <=> [Protein]-S8-aminomethyldihydrolipoyllysine + CO2 (R03425, EC 1.4.4.2). Catalysed by glycine cleavage system P protein (glycine dehydrogenase): NY08_921.
(2) [Protein]-S8-aminomethyldihydrolipoyllysine + Tetrahydrofolate <=> Dihydrolipoylprotein + 5,10-Methylenetetrahydrofolate + Ammonia (R04125, EC 2.1.2.10). Catalysed by glycine cleavage system T protein (aminomethyltransferase): NY08_639.
(3) Dihydrolipoylprotein => Lipoylprotein. Dihydrolipoylprotein + NAD+ <=> Lipoylprotein + NADH + H+ (R03815, EC 1.8.1.4). Catalysed by dihydrolipoyl dehydrogenase: NY08_4084, NY08_4633.
(4) From the substrate of step 2: Glycine + Tetrahydrofolate => Ammonia + 5,10-Methylenetetrahydrofolate. Glycine + Tetrahydrofolate + NAD+ <=> 5,10-Methylenetetrahydrofolate + Ammonia + CO2 + NADH + H+ (R01221, EC 1.4.1.27). Catalysed by glycine cleavage system P protein (glycine dehydrogenase): NY08_921; dihydrolipoyl dehydrogenase: NY08_4084, NY08_4633; glycine cleavage system T protein (aminomethyltransferase): NY08_639; glycine cleavage system H protein: NY08_916.

[Ectoine biosynthesis, aspartate => ectoine (module M00033, partly present)]
(1) L-Aspartate => 4-Phospho-L-aspartate. Reaction R00480 (NY08_4228), as in step 1 of module M00018.
(2) 4-Phospho-L-aspartate => L-Aspartate 4-semialdehyde. Reaction R02291 (NY08_4229), as in step 2 of module M00018.
(3) L-Aspartate 4-semialdehyde => L-2,4-Diaminobutanoate. L-Glutamate + L-Aspartate 4-semialdehyde <=> 2-Oxoglutarate + L-2,4-Diaminobutanoate (R06977, EC 2.6.1.76). Catalysed by diaminobutyrate-2-oxoglutarate transaminase: NY08_417.
(4) L-2,4-Diaminobutanoate => N(gamma)-Acetyldiaminobutyrate. Reaction R06978. No gene is listed for this step.
(5) N(gamma)-Acetyldiaminobutyrate => Ectoine. N(gamma)-Acetyldiaminobutyrate <=> H2O + Ectoine (R06979, EC 4.2.1.108). Catalysed by L-ectoine synthase: NY08_416.

[Betaine degradation, bacteria, betaine => pyruvate (module M00975, partly present)]
(1) Betaine => N,N-Dimethylglycine. Reaction R13016. No gene is listed for this step.
(2) N,N-Dimethylglycine => Sarcosine. N,N-Dimethylglycine + Tetrahydrofolate + Oxygen <=> Sarcosine + 5,10-Methylenetetrahydrofolate + Hydrogen peroxide (R01564, EC 1.5.3.10). Catalysed by dimethylglycine oxidase: NY08_3778.
(3) Sarcosine => Glycine. Sarcosine + H2O + Oxygen <=> Glycine + Formaldehyde + Hydrogen peroxide (R00610, EC 1.5.3.1). Catalysed by sarcosine oxidase: NY08_3779.
(4) Glycine <=> L-Serine. 5,10-Methylenetetrahydrofolate + Glycine + H2O <=> Tetrahydrofolate + L-Serine (R00945, EC 2.1.2.1). Catalysed by glycine hydroxymethyltransferase: NY08_4952.
(5) L-Serine => Pyruvate. L-Serine <=> Pyruvate + Ammonia (R00220, EC 4.3.1.19). Catalysed by threonine dehydratase: NY08_4937, NY08_727.

[Further reactions]
Ectoine => N(alpha)-Acetyl-L-2,4-diaminobutyrate. Ectoine + H2O <=> N(alpha)-Acetyl-L-2,4-diaminobutyrate (R09800, EC 3.5.4.44). Catalysed by ectoine hydrolase: NY08_428.
L-Serine + L-Homocysteine => L-Cystathionine. L-Serine + L-Homocysteine <=> L-Cystathionine + H2O (R01290, EC 4.2.1.22). Catalysed by cystathionine beta-synthase: NY08_1978.
5-Hydroxyectoine <=> (2S,3S)-2-Acetamido-3-hydroxy-4-aminobutyrate. 5-Hydroxyectoine + H2O <=> (2S,3S)-2-Acetamido-3-hydroxy-4-aminobutyrate (R13638, EC 3.5.4.44). Catalysed by ectoine hydrolase: NY08_428.
L-Threonine <=> Glycine. L-Threonine <=> Glycine + Acetaldehyde (R00751, EC 4.1.2.48). Catalysed by threonine aldolase: NY08_2693.
Aminoacetone => Methylglyoxal. Aminoacetone + H2O + Oxygen <=> Methylglyoxal + Ammonia + Hydrogen peroxide (R02529, EC 1.4.3.21, 1.4.3.4). Catalysed by monoamine oxidase: NY08_4009; primary-amine oxidase: NY08_107, NY08_4048, NY08_4668.
Glycine <=> L-Allothreonine. L-Allothreonine <=> Glycine + Acetaldehyde (R06171, EC 4.1.2.48). Catalysed by threonine aldolase: NY08_2693.
L-Threonine => 2-Oxobutanoate. L-Threonine <=> 2-Oxobutanoate + Ammonia (R00996, EC 4.3.1.19). Catalysed by threonine dehydratase: NY08_4937, NY08_727.
L-Serine => L-Cysteine. L-Serine + Hydrogen sulfide <=> L-Cysteine + H2O (R00891, EC 4.2.1.22). Catalysed by cystathionine beta-synthase: NY08_1978.
L-Serine => Phosphatidylserine. CDP-diacylglycerol + L-Serine <=> CMP + Phosphatidylserine (R01800, EC 2.7.8.8). Catalysed by CDP-diacylglycerol---serine O-phosphatidyltransferase: NY08_4586.
L-Serine => L-Tryptophan. L-Serine + Indoleglycerol phosphate <=> L-Tryptophan + D-Glyceraldehyde 3-phosphate + H2O (R02722, EC 4.2.1.20). Catalysed by tryptophan synthase alpha chain: NY08_778; tryptophan synthase beta chain: NY08_777.
D-Glycerate => 2-Phospho-D-glycerate. D-Glycerate + ATP <=> 2-Phospho-D-glycerate + ADP (R08572, EC 2.7.1.165). Catalysed by glycerate 2-kinase: NY08_1926, NY08_3493, NY08_645.
2-Phospho-D-glycerate <=> 3-Phospho-D-glycerate (R01518, EC 5.4.2.11). Catalysed by 2,3-bisphosphoglycerate-dependent phosphoglycerate mutase: NY08_4730.

[Compounds on the reference map, across all species]
CO2; Ammonia; Pyruvate; Glycine; Glyoxylate; L-Aspartate; L-Serine; L-Tryptophan; L-Cysteine; Tetrahydrofolate; 2-Oxobutanoate; Choline; 5,10-Methylenetetrahydrofolate; Hydroxypyruvate; L-Threonine; 3-Phospho-D-glycerate; Sarcosine; D-Glycerate; L-Homoserine; Creatine; 5-Aminolevulinate; L-Aspartate 4-semialdehyde; Methylglyoxal; Betaine aldehyde; Guanidinoacetate; 2-Phospho-D-glycerate; Betaine; D-Serine; 1,3-Diaminopropane; O-Phospho-L-serine; N,N-Dimethylglycine; O-Phospho-L-homoserine; [Protein]-S8-aminomethyldihydrolipoyllysine; Aminoacetone; Lipoylprotein; L-Cystathionine; Phosphatidylserine; Dihydrolipoylprotein; 4-Phospho-L-aspartate; (R)-1-Aminopropan-2-ol; 3-Phosphonooxypyruvate; L-2,4-Diaminobutanoate; L-2-Amino-3-oxobutanoic acid; L-Allothreonine; Ectoine; N(gamma)-Acetyldiaminobutyrate; 5-Hydroxyectoine; N(alpha)-Acetyl-L-2,4-diaminobutyrate

[Modules complete in this genome]
Serine biosynthesis, glycerate-3P => serine (M00020)
Threonine biosynthesis, aspartate => homoserine => threonine (M00018)
Betaine biosynthesis, choline => betaine (M00555)
Glycine cleavage system (M00621)

[Related pathways]
Glycolysis / Gluconeogenesis; Citrate cycle (TCA cycle); Purine metabolism; Alanine, aspartate and glutamate metabolism; Cysteine and methionine metabolism; Valine, leucine and isoleucine biosynthesis; Lysine biosynthesis; Arginine and proline metabolism; Cyanoamino acid metabolism; D-Amino acid metabolism; Glycerophospholipid metabolism; Sphingolipid metabolism; Pyruvate metabolism; Glyoxylate and dicarboxylate metabolism; Propanoate metabolism; Methane metabolism; Porphyrin metabolism; Sulfur metabolism
